One subsystem of AGORA2 Escherichia coli 2866450, a genome-scale metabolic model of Escherichia coli 2866450, version 2.01: 9 reactions and 11 genes.

1. Ferrochelatase, Cytosol
   Fe2+ + Protoporphyrin → 2 H+ + Protoheme  (cytosol)
   Genes: EC2866450_RS03445

2. Heme O synthase, EC 2.5.1.-
   Farnesyl diphosphate + H2O + Protoheme → Heme O + Diphosphate  (cytosol)
   Genes: EC2866450_RS03205

3. glutamate-1-semialdehyde aminotransferase, EC 5.4.3.8
   L-Glutamate 1-semialdehyde ⇌ 5-Amino-4-oxopentanoate  (cytosol)
   Genes: EC2866450_RS01640

4. Porphobilinogen Synthase, EC 4.2.1.24
   2 5-Amino-4-oxopentanoate → 2 H2O + H+ + Porphobilinogen  (cytosol)
   Genes: EC2866450_RS02735

5. Hydroxymethylbilane Synthase, EC 2.5.1.61, 4.3.1.8
   H2O + 4 Porphobilinogen → Hydroxymethylbilane + 4 Ammonium  (cytosol)
   Genes: EC2866450_RS22575

6. Uroporphyrinogen-Iii Synthase, EC 4.2.1.75
   Hydroxymethylbilane → H2O + Uroporphyrinogen III  (cytosol)
   Genes: (EC2866450_RS22570 or WP_001479665.1) or (EC2866450_RS02575 or WP_001275861.1)

7. Uroporphyrinogen Decarboxylase (Uroporphyrinogen Iii), EC 4.1.1.37
   4 H+ + Uroporphyrinogen III → 4 CO2 + Coproporphyrinogen III  (cytosol)
   Genes: EC2866450_RS23600

8. Coproporphyrinogen Oxidase (O2 Required), EC 1.3.3.3
   Coproporphyrinogen III + 2 H+ + O2 → 2 CO2 + 2 H2O + Protoporphyrinogen IX  (cytosol)
   Genes: EC2866450_RS14540

9. uroporphyrinogen decarboxylase (uroporphyrinogen I), EC 4.1.1.37
   UroporphyrinogenI + 4 H+ → 4 CO2 + Coproporphyrinogen I  (cytosol)
   Genes: EC2866450_RS23600

Subsystem: Heme synthesis